De Novo Triacylglycerol Biosynthesis TG(14:0/18:3(6Z,9Z,12Z)/22:5(4Z,7Z,10Z,13Z,16Z)) (SMP0088155, PW089174)

Organism: Rattus norvegicus
Category: Metabolic

Description:
A triglyceride (TG, triacylglycerol, TAG, or triacylglyceride) is an ester derived from glycerol and three fatty acids. Triglycerides are the main constituents of body fat in humans and other animals, as well as vegetable fat. They are also present in the blood to enable the bidirectional transference of adipose fat and blood glucose from the liver, and are a major component of human skin oils (Wikipedia). De novo biosynthesis of triglycerides is also known as the phosphatidic acid pathway, and it is mainly associated with the liver and adipose tissue. All membrane-localized enzymes are coloured dark green in the image. First, dihydroxyacetone phosphate (or glycerone phosphate) from glycolysis is used by the cytosolic enzyme glycerol-3-phosphate dehydrogenase [NAD(+)] to synthesize sn-glycerol 3-phosphate. Second, the mitochondrial outer membrane enzyme glycerol-3-phosphate acyltransferase esterifies an acyl-group to the sn-1 position of sn-glycerol 3-phosphate to form 1-acyl-sn-glycerol 3-phosphate (lysophosphatidic acid or LPA). The next three steps are localized to the endoplasmic reticulum membrane. The enzyme 1-acyl-sn-glycerol-3-phosphate acyltransferase converts LPA into phosphatidic acid (1,2-diacyl-sn-glycerol 3-phosphate) by esterifying an acyl-group to the sn-2 position of the glycerol backbone. Next, magnesium-dependent phosphatidate phosphatase catalyzes the conversion of phosphatidic acid into diacylglycerol. Last, the enzyme diacylglycerol O-acyltransferase synthesizes triacylglycerol from diacylglycerol and a fatty acyl-CoA.

Proteins:
Glycerol-3-phosphate dehydrogenase [NAD(+)] (Gpd1l, D3ZAP9); Glycerol-3-phosphate acyltransferase 2, mitochondrial (Gpat2, D3ZI76); 1-acylglycerol-3-phosphate O-acyltransferase 1; Lipin 2; Diacylglycerol O-acyltransferase 1 (Dgat1, Q9ERM3)

Metabolites:
Coenzyme A; DG(14:0/18:3(6Z,9Z,12Z)/0:0); Dihydroxyacetone phosphate; Glycerol 3-phosphate; Hydrogen Ion; LPA(14:0/0:0); NAD; NADH; Osbondoyl-CoA; PA(14:0/18:3(6Z,9Z,12Z)); Phosphate; TG(14:0/18:3(6Z,9Z,12Z)/22:5(4Z,7Z,10Z,13Z,16Z)); Tetradecanoyl-CoA; Water; gamma-Linolenoyl-CoA

Steps:
1. NADH + Dihydroxyacetone phosphate + Hydrogen Ion => NAD + Glycerol 3-phosphate; catalysed by Glycerol-3-phosphate dehydrogenase [NAD(+)], cytoplasmic (Gpd1l)
2. Tetradecanoyl-CoA + Glycerol 3-phosphate => Coenzyme A + LPA(14:0/0:0); catalysed by Glycerol-3-phosphate acyltransferase 2, mitochondrial (Gpat2)
3. Transport: LPA(14:0/0:0) [Mitochondrial Outer Membrane] => LPA(14:0/0:0) [Endoplasmic Reticulum Membrane]
4. LPA(14:0/0:0) + gamma-Linolenoyl-CoA => Coenzyme A + PA(14:0/18:3(6Z,9Z,12Z)); catalysed by 1-acylglycerol-3-phosphate O-acyltransferase 1
5. Water + PA(14:0/18:3(6Z,9Z,12Z)) => DG(14:0/18:3(6Z,9Z,12Z)/0:0) + Phosphate; catalysed by Lipin 2
6. DG(14:0/18:3(6Z,9Z,12Z)/0:0) + Osbondoyl-CoA => Coenzyme A + TG(14:0/18:3(6Z,9Z,12Z)/22:5(4Z,7Z,10Z,13Z,16Z)); catalysed by Diacylglycerol O-acyltransferase (Dgat1)

Linked pathways:
Glycolysis via Dihydroxyacetone phosphate